Transport in Saccharomyces cerevisiae S288C (part 1 of 4)
Subsystem of simmer_model (WalhoutLab/eFPA), a genome-scale metabolic model of Saccharomyces cerevisiae S288C. It holds 1080 reactions and 214 genes.
The model file names no subsystems; reactions are grouped by the subsystem or pathway that their identifiers have in BiGG, VMH, KEGG or MetaCyc, so a group may be only a fragment of its pathway.

- UDP-D-glucose [c 03] → H+ [c 03] + (1->3)-beta-D-glucan [c 02] + UDP [c 03]. r_0005, encoded by GSC2 [YGR032W] or FKS1 [YLR342W].
- (1->3)-beta-D-glucan [c 02] ⇌ (1->3)-beta-D-glucan [c 03]. r_1543, no gene assigned.
- UDP-D-glucose [c 03] → H+ [c 03] + UDP [c 03] + (1->6)-beta-D-glucan [c 02]. r_0006, encoded by SKN1 [YGR143W] or KRE6 [YPR159W].
- 3 H+ [c 03] + phosphate [c 11] + ADP [c 11] → H2O [c 11] + 2 H+ [c 11] + ATP [c 11]. r_0226, encoded by (OLI1 [Q0130] and ATP1 [YBL099W] and ATP5 [YDR298C] and ATP6 [Q0085] and ATP2 [YJR121W] and ATP8 [Q0080] and ATP3 [YBR039W] and ATP17 [YDR377W] and ATP18 [YML081C-A] and TIM11 [YDR322C-A] and ATP7 [YKL016C] and ATP15 [YPL271W] and ATP16 [YDL004W] and ATP4 [YPL078C] and ATP14 [YLR295C]) or (ATP20 [YPR020W] and OLI1 [Q0130] and ATP1 [YBL099W] and ATP5 [YDR298C] and ATP6 [Q0085] and ATP2 [YJR121W] and ATP8 [Q0080] and ATP3 [YBR039W] and ATP17 [YDR377W] and ATP18 [YML081C-A] and ATP7 [YKL016C] and ATP15 [YPL271W] and ATP16 [YDL004W] and ATP4 [YPL078C] and ATP14 [YLR295C]).
- ATP [c 03] + H2O [c 03] → ADP [c 03] + phosphate [c 03] + H+ [c 06]. r_0227, encoded by YND1 [YER005W] or (PMP1 [YCR024C-A] and PMA1 [YGL008C] and PMP2 [YEL017C-A]) or (PMP1 [YCR024C-A] and PMA2 [YPL036W] and PMP2 [YEL017C-A]).
- H2O [c 03] + chitin [c 03] → H+ [c 03] + acetate [c 03] + chitosan [c 02]. r_0271, encoded by CDA1 [YLR307W] or CDA2 [YLR308W].
- acetate [c 03] ⇌ acetate [c 06]. r_1106, encoded by ADY2 [YCR010C].
- acetate [c 03] ⇌ acetate [c 13]. r_1635, no gene assigned.
- ubiquinone-6 [c 11] + (S)-dihydroorotate [c 03] → orotate [c 03] + ubiquinol-6 [c 11]. r_0338, encoded by URA1 [YKL216W].
- orotate [c 03] ⇌ orotate [c 06]. cstm_s_1269_TCE, no gene assigned.
- GDP-alpha-D-mannose [c 03] + dolichyl phosphate [c 03] → GDP [c 03] + dolichyl D-mannosyl phosphate [c 04]. r_0361, encoded by DPM1 [YPR183W].
- H+ [c 03] + NADH [c 03] + ubiquinone-6 [c 11] → NAD [c 03] + ubiquinol-6 [c 11]. r_0770, encoded by NDE1 [YMR145C] or NDE2 [YDL085W].
- 2.5 H+ [c 11] + NADH [c 11] + ubiquinone-6 [c 11] → 1.5 H+ [c 03] + NAD [c 11] + ubiquinol-6 [c 11]. r_0773, encoded by NDI1 [YML120C].
- ATP [c 03] + H2O [c 03] + taurocholic acid [c 03] → ADP [c 03] + phosphate [c 03] + H+ [c 03] + taurocholic acid [c 17]. r_1028, encoded by YBT1 [YLL048C].
- ATP [c 03] + H2O [c 03] + H+ [c 03] → ADP [c 03] + phosphate [c 03] + 2 H+ [Golgi] [c 07]. r_1085, encoded by VMA2 [YBR127C] and VMA1 [YDL185W] and VMA3 [YEL027W] and VMA8 [YEL051W] and VMA7 [YGR020C] and VMA16 [YHR026W] and VMA10 [YHR039C-A] and VMA5 [YKL080W] and VMA6 [YLR447C] and STV1 [YMR054W] and VMA4 [YOR332W] and VMA11 [YPL234C] and VMA13 [YPR036W].
- H+ [c 03] ⇌ H+ [Golgi] [c 07]. r_1826, no gene assigned.
- ATP [c 03] + H2O [c 03] + H+ [c 03] → ADP [c 03] + phosphate [c 03] + 2 H+ [c 17]. r_1086, encoded by VMA2 [YBR127C] and VMA1 [YDL185W] and VMA3 [YEL027W] and VMA8 [YEL051W] and VMA7 [YGR020C] and VMA16 [YHR026W] and VMA10 [YHR039C-A] and VMA5 [YKL080W] and VMA6 [YLR447C] and VPH1 [YOR270C] and VMA4 [YOR332W] and VMA11 [YPL234C] and VMA13 [YPR036W].
- (R)-mevalonate [c 06] ⇌ (R)-mevalonate [c 03]. r_1096, no gene assigned.
- (R,R)-2,3-butanediol [c 03] ⇌ (R,R)-2,3-butanediol [c 06]. r_1097, no gene assigned.
- 2-methylbutyl acetate [c 03] → 2-methylbutyl acetate [c 06]. r_1098, no gene assigned.
- 3-hexaprenyl-4,5-dihydroxybenzoic acid [c 03] ⇌ 3-hexaprenyl-4,5-dihydroxybenzoic acid [c 11]. r_1100, no gene assigned.
- H+ [c 06] + gamma-aminobutyrate [c 06] → H+ [c 03] + gamma-aminobutyrate [c 03]. r_1101, encoded by PUT4 [YOR348C] or UGA4 [YDL210W].
- gamma-aminobutyrate [c 03] ⇌ gamma-aminobutyrate [c 11]. r_1608, no gene assigned.
- H+ [c 06] + 5-aminolevulinate [c 06] → H+ [c 03] + 5-aminolevulinate [c 03]. r_1102, encoded by UGA4 [YDL210W].
- 5-aminolevulinate [c 03] ⇌ 5-aminolevulinate [c 11]. r_1622, no gene assigned.
- 5-formyltetrahydrofolic acid [c 06] ⇌ 5-formyltetrahydrofolic acid [c 03]. r_1103, no gene assigned.
- H+ [c 06] + 8-amino-7-oxononanoate [c 06] ⇌ H+ [c 03] + 8-amino-7-oxononanoate [c 03]. r_1104, encoded by BIO5 [YNR056C].
- ethyl acetate [c 03] → ethyl acetate [c 06]. r_1107, no gene assigned.
- H+ [c 06] + adenine [c 06] → H+ [c 03] + adenine [c 03]. r_1108, encoded by FCY2 [YER056C] or FCY21 [YER060W] or FCY22 [YER060W-A] or TPN1 [YGL186C].
- adenine [c 03] ⇌ adenine [c 11]. r_1640, no gene assigned.
- H+ [c 06] + adenosine [c 06] → H+ [c 03] + adenosine [c 03]. r_1109, encoded by FUN26 [YAL022C].
- ADP [c 03] + H+ [c 03] + ATP [c 11] ⇌ ATP [c 03] + H+ [c 11] + ADP [c 11]. r_1110, encoded by AAC1 [YMR056C] or AAC3 [YBR085W] or PET9 [YBL030C].
- ATP [c 03] + H+ [c 15] + ADP [c 15] → ADP [c 03] + H+ [c 03] + ATP [c 15]. r_1111, encoded by ANT1 [YPR128C].
- allantoate [c 06] → allantoate [c 03]. r_1113, encoded by DAL5 [YJR152W].
- allantoin [c 06] → allantoin [c 03]. r_1114, encoded by DAL4 [YIR028W].
- ammonium [c 06] ⇌ ammonium [c 03]. r_1115, encoded by MEP3 [YPR138C] or MEP2 [YNL142W] or MEP1 [YGR121C] or ATO3 [YDR384C].
- ATP [c 03] + H+ [c 15] + AMP [c 15] → H+ [c 03] + AMP [c 03] + ATP [c 15]. r_1116, encoded by ANT1 [YPR128C].
- H+ [c 06] + biotin [c 06] → H+ [c 03] + biotin [c 03]. r_1119, encoded by VHT1 [YGR065C].
- ceramide-2' (C24) [c 04] ⇌ ceramide-2' (C24) [Golgi] [c 07]. r_1121, no gene assigned.
- ceramide-2' (C24) [Golgi] [c 07] + 1-phosphatidyl-1D-myo-inositol (1-16:0, 2-16:1) [Golgi membrane] [c 08] → inositol-P-ceramide B' (C24) [Golgi] [c 07] + diglyceride (1-16:0, 2-16:1) [Golgi membrane] [c 08]. r_3444, encoded by KEI1 [YDR367W] and AUR1 [YKL004W].
- inositol-P-ceramide B' (C24) [Golgi] [c 07] ⇌ inositol-P-ceramide B' (C24) [c 04]. r_1853, no gene assigned.
- diglyceride (1-16:0, 2-16:1) [c 05] ⇌ diglyceride (1-16:0, 2-16:1) [Golgi membrane] [c 08]. r_3789, no gene assigned.
- ceramide-2' (C24) [Golgi] [c 07] + 1-phosphatidyl-1D-myo-inositol (1-16:1, 2-16:1) [Golgi membrane] [c 08] → inositol-P-ceramide B' (C24) [Golgi] [c 07] + diglyceride (1-16:1, 2-16:1) [Golgi membrane] [c 08]. r_3445, encoded by KEI1 [YDR367W] and AUR1 [YKL004W].
- diglyceride (1-16:1, 2-16:1) [c 05] ⇌ diglyceride (1-16:1, 2-16:1) [Golgi membrane] [c 08]. r_3790, no gene assigned.
- ceramide-2' (C24) [Golgi] [c 07] + 1-phosphatidyl-1D-myo-inositol (1-18:0, 2-16:1) [Golgi membrane] [c 08] → inositol-P-ceramide B' (C24) [Golgi] [c 07] + diglyceride (1-18:0, 2-16:1) [Golgi membrane] [c 08]. r_3446, encoded by KEI1 [YDR367W] and AUR1 [YKL004W].
- diglyceride (1-18:0, 2-16:1) [c 05] ⇌ diglyceride (1-18:0, 2-16:1) [Golgi membrane] [c 08]. r_3791, no gene assigned.
- ceramide-2' (C24) [Golgi] [c 07] + 1-phosphatidyl-1D-myo-inositol (1-18:1, 2-16:1) [Golgi membrane] [c 08] → inositol-P-ceramide B' (C24) [Golgi] [c 07] + diglyceride (1-18:1, 2-16:1) [Golgi membrane] [c 08]. r_3447, encoded by KEI1 [YDR367W] and AUR1 [YKL004W].
- diglyceride (1-18:1, 2-16:1) [c 05] ⇌ diglyceride (1-18:1, 2-16:1) [Golgi membrane] [c 08]. r_3792, no gene assigned.
- ceramide-2' (C24) [Golgi] [c 07] + 1-phosphatidyl-1D-myo-inositol (1-16:0, 2-18:1) [Golgi membrane] [c 08] → inositol-P-ceramide B' (C24) [Golgi] [c 07] + diglyceride (1-16:0, 2-18:1) [Golgi membrane] [c 08]. r_3448, encoded by KEI1 [YDR367W] and AUR1 [YKL004W].
- diglyceride (1-16:0, 2-18:1) [c 05] ⇌ diglyceride (1-16:0, 2-18:1) [Golgi membrane] [c 08]. r_3793, no gene assigned.
- ceramide-2' (C24) [Golgi] [c 07] + 1-phosphatidyl-1D-myo-inositol (1-16:1, 2-18:1) [Golgi membrane] [c 08] → inositol-P-ceramide B' (C24) [Golgi] [c 07] + diglyceride (1-16:1, 2-18:1) [Golgi membrane] [c 08]. r_3449, encoded by KEI1 [YDR367W] and AUR1 [YKL004W].
- diglyceride (1-16:1, 2-18:1) [c 05] ⇌ diglyceride (1-16:1, 2-18:1) [Golgi membrane] [c 08]. r_3794, no gene assigned.
- ceramide-2' (C24) [Golgi] [c 07] + 1-phosphatidyl-1D-myo-inositol (1-18:0, 2-18:1) [Golgi membrane] [c 08] → inositol-P-ceramide B' (C24) [Golgi] [c 07] + diglyceride (1-18:0, 2-18:1) [Golgi membrane] [c 08]. r_3450, encoded by KEI1 [YDR367W] and AUR1 [YKL004W].
- diglyceride (1-18:0, 2-18:1) [c 05] ⇌ diglyceride (1-18:0, 2-18:1) [Golgi membrane] [c 08]. r_3795, no gene assigned.
- ceramide-2' (C24) [Golgi] [c 07] + 1-phosphatidyl-1D-myo-inositol (1-18:1, 2-18:1) [Golgi membrane] [c 08] → inositol-P-ceramide B' (C24) [Golgi] [c 07] + diglyceride (1-18:1, 2-18:1) [Golgi membrane] [c 08]. r_3451, encoded by KEI1 [YDR367W] and AUR1 [YKL004W].
- diglyceride (1-18:1, 2-18:1) [c 05] ⇌ diglyceride (1-18:1, 2-18:1) [Golgi membrane] [c 08]. r_3796, no gene assigned.
- ceramide-2' (C26) [c 04] ⇌ ceramide-2' (C26) [Golgi] [c 07]. r_1122, no gene assigned.
- ceramide-2' (C26) [Golgi] [c 07] + 1-phosphatidyl-1D-myo-inositol (1-16:0, 2-16:1) [Golgi membrane] [c 08] → inositol-P-ceramide B' (C26) [Golgi] [c 07] + diglyceride (1-16:0, 2-16:1) [Golgi membrane] [c 08]. r_3452, encoded by KEI1 [YDR367W] and AUR1 [YKL004W].
- inositol-P-ceramide B' (C26) [Golgi] [c 07] ⇌ inositol-P-ceramide B' (C26) [c 04]. r_1858, no gene assigned.
- ceramide-2' (C26) [Golgi] [c 07] + 1-phosphatidyl-1D-myo-inositol (1-16:1, 2-16:1) [Golgi membrane] [c 08] → inositol-P-ceramide B' (C26) [Golgi] [c 07] + diglyceride (1-16:1, 2-16:1) [Golgi membrane] [c 08]. r_3453, encoded by KEI1 [YDR367W] and AUR1 [YKL004W].
- ceramide-2' (C26) [Golgi] [c 07] + 1-phosphatidyl-1D-myo-inositol (1-18:0, 2-16:1) [Golgi membrane] [c 08] → inositol-P-ceramide B' (C26) [Golgi] [c 07] + diglyceride (1-18:0, 2-16:1) [Golgi membrane] [c 08]. r_3454, encoded by KEI1 [YDR367W] and AUR1 [YKL004W].
- ceramide-2' (C26) [Golgi] [c 07] + 1-phosphatidyl-1D-myo-inositol (1-18:1, 2-16:1) [Golgi membrane] [c 08] → inositol-P-ceramide B' (C26) [Golgi] [c 07] + diglyceride (1-18:1, 2-16:1) [Golgi membrane] [c 08]. r_3455, encoded by KEI1 [YDR367W] and AUR1 [YKL004W].
- ceramide-2' (C26) [Golgi] [c 07] + 1-phosphatidyl-1D-myo-inositol (1-16:0, 2-18:1) [Golgi membrane] [c 08] → inositol-P-ceramide B' (C26) [Golgi] [c 07] + diglyceride (1-16:0, 2-18:1) [Golgi membrane] [c 08]. r_3456, encoded by KEI1 [YDR367W] and AUR1 [YKL004W].
- ceramide-2' (C26) [Golgi] [c 07] + 1-phosphatidyl-1D-myo-inositol (1-16:1, 2-18:1) [Golgi membrane] [c 08] → inositol-P-ceramide B' (C26) [Golgi] [c 07] + diglyceride (1-16:1, 2-18:1) [Golgi membrane] [c 08]. r_3457, encoded by KEI1 [YDR367W] and AUR1 [YKL004W].
- ceramide-2' (C26) [Golgi] [c 07] + 1-phosphatidyl-1D-myo-inositol (1-18:0, 2-18:1) [Golgi membrane] [c 08] → inositol-P-ceramide B' (C26) [Golgi] [c 07] + diglyceride (1-18:0, 2-18:1) [Golgi membrane] [c 08]. r_3458, encoded by KEI1 [YDR367W] and AUR1 [YKL004W].
- ceramide-2' (C26) [Golgi] [c 07] + 1-phosphatidyl-1D-myo-inositol (1-18:1, 2-18:1) [Golgi membrane] [c 08] → inositol-P-ceramide B' (C26) [Golgi] [c 07] + diglyceride (1-18:1, 2-18:1) [Golgi membrane] [c 08]. r_3459, encoded by KEI1 [YDR367W] and AUR1 [YKL004W].
- ceramide-3 (C24) [c 04] ⇌ ceramide-3 (C24) [Golgi] [c 07]. r_1123, no gene assigned.
- ceramide-3 (C24) [Golgi] [c 07] + 1-phosphatidyl-1D-myo-inositol (1-16:0, 2-16:1) [Golgi membrane] [c 08] → inositol-P-ceramide C (C24) [Golgi] [c 07] + diglyceride (1-16:0, 2-16:1) [Golgi membrane] [c 08]. r_3476, encoded by KEI1 [YDR367W] and AUR1 [YKL004W].
- inositol-P-ceramide C (C24) [Golgi] [c 07] ⇌ inositol-P-ceramide C (C24) [c 04]. r_1854, no gene assigned.
- ceramide-3 (C24) [Golgi] [c 07] + 1-phosphatidyl-1D-myo-inositol (1-16:1, 2-16:1) [Golgi membrane] [c 08] → inositol-P-ceramide C (C24) [Golgi] [c 07] + diglyceride (1-16:1, 2-16:1) [Golgi membrane] [c 08]. r_3477, encoded by KEI1 [YDR367W] and AUR1 [YKL004W].
- ceramide-3 (C24) [Golgi] [c 07] + 1-phosphatidyl-1D-myo-inositol (1-18:0, 2-16:1) [Golgi membrane] [c 08] → inositol-P-ceramide C (C24) [Golgi] [c 07] + diglyceride (1-18:0, 2-16:1) [Golgi membrane] [c 08]. r_3478, encoded by KEI1 [YDR367W] and AUR1 [YKL004W].
- ceramide-3 (C24) [Golgi] [c 07] + 1-phosphatidyl-1D-myo-inositol (1-18:1, 2-16:1) [Golgi membrane] [c 08] → inositol-P-ceramide C (C24) [Golgi] [c 07] + diglyceride (1-18:1, 2-16:1) [Golgi membrane] [c 08]. r_3479, encoded by KEI1 [YDR367W] and AUR1 [YKL004W].
- ceramide-3 (C24) [Golgi] [c 07] + 1-phosphatidyl-1D-myo-inositol (1-16:0, 2-18:1) [Golgi membrane] [c 08] → inositol-P-ceramide C (C24) [Golgi] [c 07] + diglyceride (1-16:0, 2-18:1) [Golgi membrane] [c 08]. r_3480, encoded by KEI1 [YDR367W] and AUR1 [YKL004W].
- ceramide-3 (C24) [Golgi] [c 07] + 1-phosphatidyl-1D-myo-inositol (1-16:1, 2-18:1) [Golgi membrane] [c 08] → inositol-P-ceramide C (C24) [Golgi] [c 07] + diglyceride (1-16:1, 2-18:1) [Golgi membrane] [c 08]. r_3481, encoded by KEI1 [YDR367W] and AUR1 [YKL004W].
- ceramide-3 (C24) [Golgi] [c 07] + 1-phosphatidyl-1D-myo-inositol (1-18:0, 2-18:1) [Golgi membrane] [c 08] → inositol-P-ceramide C (C24) [Golgi] [c 07] + diglyceride (1-18:0, 2-18:1) [Golgi membrane] [c 08]. r_3482, encoded by KEI1 [YDR367W] and AUR1 [YKL004W].
- ceramide-3 (C24) [Golgi] [c 07] + 1-phosphatidyl-1D-myo-inositol (1-18:1, 2-18:1) [Golgi membrane] [c 08] → inositol-P-ceramide C (C24) [Golgi] [c 07] + diglyceride (1-18:1, 2-18:1) [Golgi membrane] [c 08]. r_3483, encoded by KEI1 [YDR367W] and AUR1 [YKL004W].
- ceramide-3 (C26) [c 04] ⇌ ceramide-3 (C26) [Golgi] [c 07]. r_1124, no gene assigned.
- ceramide-3 (C26) [Golgi] [c 07] + 1-phosphatidyl-1D-myo-inositol (1-16:0, 2-16:1) [Golgi membrane] [c 08] → inositol-P-ceramide C (C26) [Golgi] [c 07] + diglyceride (1-16:0, 2-16:1) [Golgi membrane] [c 08]. r_3484, encoded by KEI1 [YDR367W] and AUR1 [YKL004W].
- inositol-P-ceramide C (C26) [Golgi] [c 07] ⇌ inositol-P-ceramide C (C26) [c 04]. r_1859, no gene assigned.
- ceramide-3 (C26) [Golgi] [c 07] + 1-phosphatidyl-1D-myo-inositol (1-16:1, 2-16:1) [Golgi membrane] [c 08] → inositol-P-ceramide C (C26) [Golgi] [c 07] + diglyceride (1-16:1, 2-16:1) [Golgi membrane] [c 08]. r_3485, encoded by KEI1 [YDR367W] and AUR1 [YKL004W].
- ceramide-3 (C26) [Golgi] [c 07] + 1-phosphatidyl-1D-myo-inositol (1-18:0, 2-16:1) [Golgi membrane] [c 08] → inositol-P-ceramide C (C26) [Golgi] [c 07] + diglyceride (1-18:0, 2-16:1) [Golgi membrane] [c 08]. r_3486, encoded by KEI1 [YDR367W] and AUR1 [YKL004W].
- ceramide-3 (C26) [Golgi] [c 07] + 1-phosphatidyl-1D-myo-inositol (1-18:1, 2-16:1) [Golgi membrane] [c 08] → inositol-P-ceramide C (C26) [Golgi] [c 07] + diglyceride (1-18:1, 2-16:1) [Golgi membrane] [c 08]. r_3487, encoded by KEI1 [YDR367W] and AUR1 [YKL004W].
- ceramide-3 (C26) [Golgi] [c 07] + 1-phosphatidyl-1D-myo-inositol (1-16:0, 2-18:1) [Golgi membrane] [c 08] → inositol-P-ceramide C (C26) [Golgi] [c 07] + diglyceride (1-16:0, 2-18:1) [Golgi membrane] [c 08]. r_3488, encoded by KEI1 [YDR367W] and AUR1 [YKL004W].
- ceramide-3 (C26) [Golgi] [c 07] + 1-phosphatidyl-1D-myo-inositol (1-16:1, 2-18:1) [Golgi membrane] [c 08] → inositol-P-ceramide C (C26) [Golgi] [c 07] + diglyceride (1-16:1, 2-18:1) [Golgi membrane] [c 08]. r_3489, encoded by KEI1 [YDR367W] and AUR1 [YKL004W].
- ceramide-3 (C26) [Golgi] [c 07] + 1-phosphatidyl-1D-myo-inositol (1-18:0, 2-18:1) [Golgi membrane] [c 08] → inositol-P-ceramide C (C26) [Golgi] [c 07] + diglyceride (1-18:0, 2-18:1) [Golgi membrane] [c 08]. r_3490, encoded by KEI1 [YDR367W] and AUR1 [YKL004W].
- ceramide-3 (C26) [Golgi] [c 07] + 1-phosphatidyl-1D-myo-inositol (1-18:1, 2-18:1) [Golgi membrane] [c 08] → inositol-P-ceramide C (C26) [Golgi] [c 07] + diglyceride (1-18:1, 2-18:1) [Golgi membrane] [c 08]. r_3491, encoded by KEI1 [YDR367W] and AUR1 [YKL004W].
- H+ [c 06] + choline [c 06] → H+ [c 03] + choline [c 03]. r_1125, encoded by HNM1 [YGL077C].
- choline [c 02] ⇌ choline [c 03]. r_1684, no gene assigned.
- CoA [c 03] → CoA [c 11]. r_1129, encoded by LEU5 [YHR002W].
- H+ [c 03] + CTP [c 03] + CMP [c 11] → H+ [c 11] + CMP [c 03] + CTP [c 11]. r_1130, encoded by RIM2 [YBR192W].
- CTP [c 11] ⇌ CTP [c 10]. r_3960, no gene assigned.
- 2 H+ [c 03] + CTP [c 03] + CMP [c 11] → 2 H+ [c 11] + CMP [c 03] + CTP [c 11]. r_1131, encoded by RIM2 [YBR192W].
- H+ [c 06] + cytidine [c 06] → H+ [c 03] + cytidine [c 03]. r_1132, encoded by FUN26 [YAL022C].
- H+ [c 06] + cytosine [c 06] → H+ [c 03] + cytosine [c 03]. r_1133, encoded by FCY2 [YER056C] or FCY21 [YER060W] or FCY22 [YER060W-A] or TPN1 [YGL186C].
- H+ [c 06] + D-fructose [c 06] → H+ [c 03] + D-fructose [c 03]. r_1134, encoded by HXT15 [YDL245C] or HXT7 [YDR342C] or HXT6 [YDR343C] or HXT3 [YDR345C] or HXT13 [YEL069C] or HXT10 [YFL011W] or HXT4 [YHR092C] or HXT1 [YHR094C] or HXT5 [YHR096C] or HXT8 [YJL214W] or HXT9 [YJL219W] or HXT16 [YJR158W] or HXT2 [YMR011W] or HXT17 [YNR072W] or HXT11 [YOL156W].
- H+ [c 06] + D-galactose [c 06] → H+ [c 03] + D-galactose [c 03]. r_1135, encoded by HXT10 [YFL011W] or HXT11 [YOL156W] or STL1 [YDR536W] or GAL2 [YLR081W] or HXT14 [YNL318C] or HXT9 [YJL219W].
- H+ [c 06] + (R)-lactate [c 06] ⇌ H+ [c 03] + (R)-lactate [c 03]. r_1136, encoded by JEN1 [YKL217W].
- (R)-lactate [c 03] + 2 ferricytochrome c [c 11] → 2 ferrocytochrome c [c 11] + pyruvate [c 03]. r_0001, encoded by (CYC7 [YEL039C] and DLD3 [YEL071W]) or (CYC1 [YJR048W] and DLD3 [YEL071W]) or (DLD1 [YDL174C] and CYC7 [YEL039C]) or (DLD1 [YDL174C] and CYC1 [YJR048W]).
- 4 ferrocytochrome c [c 11] + 2 H+ [c 11] + oxygen [c 11] → 2 H+ [c 03] + 4 ferricytochrome c [c 11] + 2 H2O [c 11]. r_0438, encoded by (COX12 [YLR038C] and COX3 [Q0275] and COX6 [YHR051W] and COX9 [YDL067C] and COX1 [Q0045] and COX13 [YGL191W] and COX2 [Q0250] and COX8 [YLR395C] and COX7 [YMR256C] and CYC1 [YJR048W] and COX4 [YGL187C] and COX5B [YIL111W]) or (COX12 [YLR038C] and COX3 [Q0275] and COX6 [YHR051W] and COX9 [YDL067C] and COX1 [Q0045] and COX13 [YGL191W] and CYC7 [YEL039C] and COX2 [Q0250] and COX8 [YLR395C] and COX7 [YMR256C] and COX4 [YGL187C] and COX5B [YIL111W]) or (COX12 [YLR038C] and COX3 [Q0275] and COX5A [YNL052W] and COX6 [YHR051W] and COX9 [YDL067C] and COX1 [Q0045] and COX13 [YGL191W] and COX2 [Q0250] and COX8 [YLR395C] and COX7 [YMR256C] and CYC1 [YJR048W] and COX4 [YGL187C]) or (COX12 [YLR038C] and COX3 [Q0275] and COX5A [YNL052W] and COX6 [YHR051W] and COX9 [YDL067C] and COX1 [Q0045] and COX13 [YGL191W] and CYC7 [YEL039C] and COX2 [Q0250] and COX8 [YLR395C] and COX7 [YMR256C] and COX4 [YGL187C]).
- 2 ferricytochrome c [c 11] + (S)-lactate [c 03] → 2 ferrocytochrome c [c 11] + pyruvate [c 03]. r_0004, encoded by (CYB2 [YML054C] and CYC7 [YEL039C]) or (CYB2 [YML054C] and CYC1 [YJR048W]).
- (R)-lactate [c 03] + pyruvate [c 11] ⇌ pyruvate [c 03] + (R)-lactate [c 11]. r_1138, no gene assigned.
- H+ [c 03] + pyruvate [c 03] → pyruvate [c 11] + H+ [c 11]. r_2034, encoded by MPC1 [YGL080W] and (MPC3 [YGR243W] or MPC2 [YHR162W]).
- 2 ferricytochrome c [c 11] + 1.5 H+ [c 11] + ubiquinol-6 [c 11] → 1.5 H+ [c 03] + 2 ferrocytochrome c [c 11] + ubiquinone-6 [c 11]. r_0439, encoded by (QCR8 [YJL166W] and QCR10 [YHR001W-A] and RIP1 [YEL024W] and QCR7 [YDR529C] and QCR9 [YGR183C] and QCR2 [YPR191W] and CYT1 [YOR065W] and COR1 [YBL045C] and QCR6 [YFR033C] and CYC1 [YJR048W] and COB [Q0105]) or (QCR8 [YJL166W] and CYC7 [YEL039C] and QCR10 [YHR001W-A] and RIP1 [YEL024W] and QCR7 [YDR529C] and QCR9 [YGR183C] and QCR2 [YPR191W] and CYT1 [YOR065W] and COR1 [YBL045C] and QCR6 [YFR033C] and COB [Q0105]).
- H+ [c 03] + (R)-lactate [c 03] → (R)-lactate [c 11] + H+ [c 11]. r_1137, no gene assigned.
- H+ [c 06] + D-mannose [c 06] → H+ [c 03] + D-mannose [c 03]. r_1139, encoded by HXT15 [YDL245C] or HXT7 [YDR342C] or HXT6 [YDR343C] or HXT3 [YDR345C] or HXT13 [YEL069C] or HXT10 [YFL011W] or HXT4 [YHR092C] or HXT1 [YHR094C] or HXT5 [YHR096C] or HXT8 [YJL214W] or HXT9 [YJL219W] or HXT16 [YJR158W] or HXT2 [YMR011W] or HXT17 [YNR072W] or HXT11 [YOL156W].
- episterol [c 06] ⇌ episterol [c 03]. r_1146, encoded by AUS1 [YOR011W] or PDR11 [YIL013C].
- episterol [c 03] ⇌ episterol [c 05]. r_3549, no gene assigned.
- episterol [c 05] ⇌ episterol [c 09]. r_3717, no gene assigned.
- ergosterol [c 06] ⇌ ergosterol [c 03]. r_1147, encoded by AUS1 [YOR011W] or PDR11 [YIL013C].
- ergosterol [c 02] ⇌ ergosterol [c 03]. r_1148, encoded by AUS1 [YOR011W] or PDR11 [YIL013C].
- ergosterol [c 04] ⇌ ergosterol [c 03]. r_1758, no gene assigned.
- ergosterol [c 03] ⇌ ergosterol [c 09]. r_1759, no gene assigned.
- ergosterol [c 03] ⇌ ergosterol [c 02]. r_1760, no gene assigned.
- ergosterol [c 03] ⇌ ergosterol [c 05]. r_3552, no gene assigned.
- ergosterol [c 04] ⇌ ergosterol [c 05]. r_3939, no gene assigned.
- ethanolamine [c 06] ⇌ ethanolamine [c 03]. r_1149, no gene assigned.
- FADH2 [c 11] → FADH2 [c 03]. r_1151, encoded by FLX1 [YIL134W].
- fecosterol [c 06] ⇌ fecosterol [c 03]. r_1161, encoded by AUS1 [YOR011W] or PDR11 [YIL013C].
- fecosterol [c 02] ⇌ fecosterol [c 03]. r_1162, encoded by AUS1 [YOR011W] or PDR11 [YIL013C].
- fecosterol [c 03] ⇌ fecosterol [c 05]. r_3550, no gene assigned.
- fecosterol [c 05] ⇌ fecosterol [c 09]. r_3718, no gene assigned.
- folic acid [c 06] ⇌ folic acid [c 03]. r_1164, no gene assigned.
- GDP-alpha-D-mannose [c 03] + GMP [Golgi] [c 07] → GMP [c 03] + GDP-alpha-D-mannose [Golgi] [c 07]. r_1165, encoded by VRG4 [YGL225W].
- GDP-alpha-D-mannose [c 03] ⇌ GDP-alpha-D-mannose [Golgi] [c 07]. r_1803, no gene assigned.
- D-glucose [c 06] → D-glucose [c 03]. r_1166, encoded by HXT15 [YDL245C] or HXT7 [YDR342C] or HXT6 [YDR343C] or HXT3 [YDR345C] or STL1 [YDR536W] or HXT13 [YEL069C] or HXT10 [YFL011W] or HXT4 [YHR092C] or HXT1 [YHR094C] or HXT5 [YHR096C] or HXT8 [YJL214W] or HXT9 [YJL219W] or HXT16 [YJR158W] or GAL2 [YLR081W] or HXT2 [YMR011W] or HXT17 [YNR072W] or HXT11 [YOL156W] or MPH2 [YDL247W] or MPH3 [YJR160C].
- D-glucose [c 03] ⇌ D-glucose [c 17]. r_1805, no gene assigned.
- glutathione [c 06] → glutathione [c 03]. r_1167, encoded by OPT1 [YJL212C].
- ATP [c 03] + H2O [c 03] + glutathione [c 03] → ADP [c 03] + phosphate [c 03] + H+ [c 03] + glutathione [c 17]. r_0964, encoded by YCF1 [YDR135C].
- glutathione [c 03] ⇌ glutathione [c 17]. r_1168, encoded by BPT1 [YLL015W] or YCF1 [YDR135C].
- 1-(sn-glycero-3-phospho)-1D-myo-inositol [c 06] ⇌ 1-(sn-glycero-3-phospho)-1D-myo-inositol [c 03]. r_1169, encoded by GIT1 [YCR098C].
- 1-(sn-glycero-3-phospho)-1D-myo-inositol [c 02] ⇌ 1-(sn-glycero-3-phospho)-1D-myo-inositol [c 03]. r_3607, no gene assigned.
- sn-glycero-3-phosphocholine [c 06] ⇌ sn-glycero-3-phosphocholine [c 03]. r_1170, encoded by GIT1 [YCR098C].
- sn-glycero-3-phosphocholine [c 05] ⇌ sn-glycero-3-phosphocholine [c 03]. r_3570, no gene assigned.
- sn-glycero-3-phosphocholine [c 02] ⇌ sn-glycero-3-phosphocholine [c 03]. r_3606, no gene assigned.
- H+ [c 06] + L-glycine [c 06] ⇌ H+ [c 03] + L-glycine [c 03]. r_1173, encoded by GAP1 [YKR039W] or DIP5 [YPL265W] or PUT4 [YOR348C] or TAT2 [YOL020W] or AGP1 [YCL025C].
- L-glycine [c 03] → L-glycine [c 11]. r_1811, no gene assigned.
- glycogen [c 03] → glycogen [c 17]. r_1174, no gene assigned.
- H+ [c 03] + GDP [c 11] + GTP [c 03] → H+ [c 11] + GTP [c 11] + GDP [c 03]. r_1175, encoded by GGC1 [YDL198C].
- H+ [c 06] + guanine [c 06] ⇌ H+ [c 03] + guanine [c 03]. r_1176, encoded by FCY2 [YER056C] or FCY21 [YER060W] or FCY22 [YER060W-A] or TPN1 [YGL186C].
- guanine [c 03] ⇌ guanine [c 11]. r_1819, no gene assigned.
- H+ [c 06] + myo-inositol [c 06] → H+ [c 03] + myo-inositol [c 03]. r_1177, encoded by ITR1 [YDR497C] or ITR2 [YOL103W].
- myo-inositol [c 03] ⇌ myo-inositol [c 05]. r_3546, no gene assigned.
- iron [c 06] → iron [c 03]. r_1178, encoded by FET4 [YMR319C].
- iron [c 03] → iron [c 11]. r_1179, no gene assigned.
- isoamyl acetate [c 03] → isoamyl acetate [c 06]. r_1180, no gene assigned.
- isobutyl acetate [c 03] → isobutyl acetate [c 06]. r_1181, no gene assigned.
- isopentenyl diphosphate [c 03] ⇌ isopentenyl diphosphate [c 11]. r_1182, no gene assigned.
- H+ [c 06] + L-alanine [c 06] ⇌ H+ [c 03] + L-alanine [c 03]. r_1183, encoded by GAP1 [YKR039W] or PUT4 [YOR348C] or BAP2 [YBR068C] or TAT2 [YOL020W] or DIP5 [YPL265W] or BAP3 [YDR046C] or AGP1 [YCL025C].
- H+ [c 06] + L-arginine [c 06] ⇌ H+ [c 03] + L-arginine [c 03]. r_1184, encoded by GAP1 [YKR039W] or CAN1 [YEL063C] or ALP1 [YNL270C].
- L-arginine [c 03] + H+ [c 17] → H+ [c 03] + L-arginine [c 17]. r_1185, encoded by VBA2 [YBR293W].
- H+ [c 03] + L-arginine [c 03] → H+ [c 11] + L-arginine [c 11]. r_1657, no gene assigned.
- H+ [c 06] + L-asparagine [c 06] ⇌ H+ [c 03] + L-asparagine [c 03]. r_1186, encoded by GAP1 [YKR039W] or GNP1 [YDR508C] or DIP5 [YPL265W] or AGP1 [YCL025C].
- L-asparagine [c 03] + H+ [c 17] → H+ [c 03] + L-asparagine [c 17]. r_1187, encoded by AVT1 [YJR001W].
- H+ [c 17] + L-asparagine [c 17] → H+ [c 03] + L-asparagine [c 03]. r_1188, encoded by AVT3 [YKL146W] or AVT4 [YNL101W].
- L-asparagine [c 03] → L-asparagine [c 11]. r_1658, no gene assigned.
- H+ [c 17] + L-aspartate [c 17] → H+ [c 03] + L-aspartate [c 03]. r_1189, encoded by AVT6 [YER119C].
- H+ [c 03] + L-aspartate [c 03] ⇌ H+ [c 11] + L-aspartate [c 11]. r_1117, encoded by AGC1 [YPR021C].
- L-glutamate [c 03] + L-aspartate [c 11] → L-glutamate [c 11] + L-aspartate [c 03]. r_1118, encoded by AGC1 [YPR021C].
- H+ [c 06] + L-aspartate [c 06] ⇌ H+ [c 03] + L-aspartate [c 03]. r_1190, encoded by GAP1 [YKR039W] or AGP3 [YFL055W] or DIP5 [YPL265W].
- L-aspartate [c 03] + L-glutamate [c 15] ⇌ L-glutamate [c 03] + L-aspartate [c 15]. r_1659, no gene assigned.
- L-glutamate [c 03] → L-glutamate [c 11]. r_1194, encoded by AGC1 [YPR021C].
- H+ [c 06] + L-glutamate [c 06] ⇌ H+ [c 03] + L-glutamate [c 03]. r_1196, encoded by GAP1 [YKR039W] or AGP3 [YFL055W] or DIP5 [YPL265W] or AGP1 [YCL025C].
- L-glutamate [c 03] ⇌ L-glutamate [c 13]. r_1890, no gene assigned.
- (R)-carnitine [c 06] ⇌ (R)-carnitine [c 03]. r_1191, encoded by AGP2 [YBR132C].
- (R)-carnitine [c 03] → (R)-carnitine [c 15]. r_1673, no gene assigned.
- (R)-carnitine [c 03] + O-acetylcarnitine [c 15] → O-acetylcarnitine [c 03] + (R)-carnitine [c 15]. r_1674, no gene assigned.
- O-acetylcarnitine [c 03] + (R)-carnitine [c 11] → (R)-carnitine [c 03] + O-acetylcarnitine [c 11]. r_1120, encoded by CRC1 [YOR100C].
- O-acetylcarnitine [c 03] → O-acetylcarnitine [c 11]. r_1976, no gene assigned.
- H+ [c 06] + L-cysteine [c 06] ⇌ H+ [c 03] + L-cysteine [c 03]. r_1192, encoded by GAP1 [YKR039W] or BAP2 [YBR068C] or TAT2 [YOL020W] or TAT1 [YBR069C] or BAP3 [YDR046C] or GNP1 [YDR508C] or AGP1 [YCL025C].
- H+ [c 17] + L-cystine [c 17] → H+ [c 03] + L-cystine [c 03]. r_1193, encoded by ERS1 [YCR075C].
- H+ [c 17] + L-glutamate [c 17] → H+ [c 03] + L-glutamate [c 03]. r_1195, encoded by AVT6 [YER119C].
- H+ [c 06] + L-glutamine [c 06] ⇌ H+ [c 03] + L-glutamine [c 03]. r_1199, encoded by GAP1 [YKR039W] or GNP1 [YDR508C] or DIP5 [YPL265W] or AGP1 [YCL025C].
- L-glutamine [c 03] + H+ [c 17] → H+ [c 03] + L-glutamine [c 17]. r_1197, encoded by AVT1 [YJR001W].
- H+ [c 17] + L-glutamine [c 17] → H+ [c 03] + L-glutamine [c 03]. r_1198, encoded by AVT3 [YKL146W] or AVT4 [YNL101W].
- L-glutamine [c 03] ⇌ L-glutamine [c 13]. r_1892, no gene assigned.
- H+ [c 06] + L-histidine [c 06] ⇌ H+ [c 03] + L-histidine [c 03]. r_1201, encoded by GAP1 [YKR039W] or HIP1 [YGR191W] or TAT1 [YBR069C].
- L-histidine [c 03] + H+ [c 17] → H+ [c 03] + L-histidine [c 17]. r_1200, encoded by VBA2 [YBR293W] or VBA3 [YCL069W] or VBA1 [YMR088C].
- L-histidine [c 03] → L-histidine [c 11]. r_1837, no gene assigned.
- H+ [c 06] + L-isoleucine [c 06] ⇌ H+ [c 03] + L-isoleucine [c 03]. r_1205, encoded by BAP3 [YDR046C] or GAP1 [YKR039W] or BAP2 [YBR068C] or AGP1 [YCL025C] or TAT1 [YBR069C].
- L-isoleucine [c 17] ⇌ L-isoleucine [c 03]. r_1202, encoded by ATG22 [YCL038C].
- L-isoleucine [c 03] + H+ [c 17] → H+ [c 03] + L-isoleucine [c 17]. r_1203, encoded by AVT1 [YJR001W].
- H+ [c 17] + L-isoleucine [c 17] → H+ [c 03] + L-isoleucine [c 03]. r_1204, encoded by AVT3 [YKL146W] or AVT4 [YNL101W].
- H+ [c 06] + (S)-lactate [c 06] → H+ [c 03] + (S)-lactate [c 03]. r_1207, encoded by JEN1 [YKL217W].
- (S)-lactate [c 03] ⇌ (S)-lactate [c 11]. r_1206, encoded by JEN1 [YKL217W].
- H+ [c 06] + L-leucine [c 06] ⇌ H+ [c 03] + L-leucine [c 03]. r_1211, encoded by GAP1 [YKR039W] or BAP2 [YBR068C] or TAT1 [YBR069C] or BAP3 [YDR046C] or GNP1 [YDR508C] or AGP1 [YCL025C].
- L-leucine [c 17] ⇌ L-leucine [c 03]. r_1208, encoded by ATG22 [YCL038C].
- L-leucine [c 03] + H+ [c 17] → H+ [c 03] + L-leucine [c 17]. r_1209, encoded by AVT1 [YJR001W].
- H+ [c 17] + L-leucine [c 17] → H+ [c 03] + L-leucine [c 03]. r_1210, encoded by AVT3 [YKL146W] or AVT4 [YNL101W].
- H+ [c 06] + L-lysine [c 06] ⇌ H+ [c 03] + L-lysine [c 03]. r_1213, encoded by LYP1 [YNL268W] or GAP1 [YKR039W].
- L-lysine [c 03] + H+ [c 17] → H+ [c 03] + L-lysine [c 17]. r_1212, encoded by VBA2 [YBR293W] or VBA3 [YCL069W] or VBA1 [YMR088C].
- L-lysine [c 03] → L-lysine [c 11]. r_1919, no gene assigned.
- H+ [c 06] + L-methionine [c 06] ⇌ H+ [c 03] + L-methionine [c 03]. r_1214, encoded by GAP1 [YKR039W] or GNP1 [YDR508C] or MUP3 [YHL036W] or BAP2 [YBR068C] or BAP3 [YDR046C] or MUP1 [YGR055W] or AGP1 [YCL025C].
- H+ [c 06] + L-phenylalanine [c 06] ⇌ H+ [c 03] + L-phenylalanine [c 03]. r_1215, encoded by BAP3 [YDR046C] or GAP1 [YKR039W] or BAP2 [YBR068C] or TAT2 [YOL020W] or AGP1 [YCL025C].
- L-phenylalanine [c 03] → L-phenylalanine [c 11]. r_2004, no gene assigned.
- H+ [c 06] + L-proline [c 06] ⇌ H+ [c 03] + L-proline [c 03]. r_1216, encoded by GAP1 [YKR039W] or PUT4 [YOR348C].
- L-proline [c 03] ⇌ L-proline [c 11]. r_1905, no gene assigned.
- H+ [c 06] + L-serine [c 06] ⇌ H+ [c 03] + L-serine [c 03]. r_1217, encoded by GAP1 [YKR039W] or AGP3 [YFL055W] or GNP1 [YDR508C] or DIP5 [YPL265W] or AGP1 [YCL025C].
- L-serine [c 03] ⇌ L-serine [c 04]. r_1907, no gene assigned.
- L-serine [c 03] → L-serine [c 11]. r_2045, no gene assigned.
- L-serine [c 03] ⇌ L-serine [c 05]. r_3545, no gene assigned.
- H+ [c 06] + L-threonine [c 06] ⇌ H+ [c 03] + L-threonine [c 03]. r_1218, encoded by BAP3 [YDR046C] or GAP1 [YKR039W] or GNP1 [YDR508C] or AGP1 [YCL025C] or TAT1 [YBR069C].
- L-threonine [c 03] → L-threonine [c 11]. r_2072, no gene assigned.
- H+ [c 06] + L-tryptophan [c 06] ⇌ H+ [c 03] + L-tryptophan [c 03]. r_1219, encoded by GAP1 [YKR039W] or BAP2 [YBR068C] or TAT2 [YOL020W] or BAP3 [YDR046C] or TAT1 [YBR069C].
- L-tryptophan [c 03] → L-tryptophan [c 11]. r_2082, no gene assigned.
- H+ [c 06] + L-tyrosine [c 06] ⇌ H+ [c 03] + L-tyrosine [c 03]. r_1223, encoded by GAP1 [YKR039W] or BAP2 [YBR068C] or TAT2 [YOL020W] or TAT1 [YBR069C] or BAP3 [YDR046C] or AGP1 [YCL025C].
- L-tyrosine [c 17] ⇌ L-tyrosine [c 03]. r_1220, encoded by ATG22 [YCL038C].
- L-tyrosine [c 03] + H+ [c 17] → H+ [c 03] + L-tyrosine [c 17]. r_1221, encoded by VBA2 [YBR293W] or AVT1 [YJR001W].
- H+ [c 17] + L-tyrosine [c 17] → H+ [c 03] + L-tyrosine [c 03]. r_1222, encoded by AVT3 [YKL146W] or AVT4 [YNL101W].
- L-tyrosine [c 03] → L-tyrosine [c 11]. r_2086, no gene assigned.
- L-tyrosine [c 03] ⇌ L-tyrosine [c 15]. r_2087, no gene assigned.
- H+ [c 06] + L-valine [c 06] ⇌ H+ [c 03] + L-valine [c 03]. r_1224, encoded by BAP3 [YDR046C] or GAP1 [YKR039W] or BAP2 [YBR068C] or AGP1 [YCL025C] or TAT1 [YBR069C].
- L-valine [c 03] ⇌ L-valine [c 11]. r_2093, no gene assigned.
- lanosterol [c 06] ⇌ lanosterol [c 03]. r_1225, encoded by AUS1 [YOR011W] or PDR11 [YIL013C].
- lanosterol [c 03] ⇌ lanosterol [c 05]. r_3551, no gene assigned.
- lanosterol [c 05] ⇌ lanosterol [c 09]. r_3719, no gene assigned.
- H+ [c 06] + maltose [c 06] → H+ [c 03] + maltose [c 03]. r_1227, encoded by MAL11 [YGR289C] or MAL31 [YBR298C] or MPH2 [YDL247W] or MPH3 [YJR160C].
- N,N'-diformyldityrosine [c 03] → N,N'-diformyldityrosine [c 06]. r_1228, encoded by DTR1 [YBR180W].
- NAD [c 03] → NAD [c 11]. r_1229, encoded by YEA6 [YEL006W] or YIA6 [YIL006W].
- NAD [c 03] + dAMP [c 11] → NAD [c 11] + dAMP [c 03]. r_1230, encoded by YIA6 [YIL006W].
- NAD [c 03] + AMP [c 11] → NAD [c 11] + AMP [c 03]. r_1231, encoded by YIA6 [YIL006W].
- NAD [c 03] + dGMP [c 11] → NAD [c 11] + dGMP [c 03]. r_1232, encoded by YIA6 [YIL006W].
- nicotinate [c 06] ⇌ nicotinate [c 03]. r_1235, encoded by TNA1 [YGR260W].
- H+ [c 03] + ornithine [c 11] → H+ [c 11] + ornithine [c 03]. r_1237, encoded by ORT1 [YOR130C].
- H+ [c 06] + ornithine [c 06] ⇌ H+ [c 03] + ornithine [c 03]. r_1238, encoded by GAP1 [YKR039W] or CAN1 [YEL063C].
- H+ [c 03] + oxaloacetate [c 03] → H+ [c 11] + oxaloacetate [c 11]. r_1239, encoded by OAC1 [YKL120W].
- H+ [c 06] + (R)-pantothenate [c 06] ⇌ H+ [c 03] + (R)-pantothenate [c 03]. r_1241, encoded by FEN2 [YCR028C].
- pentaprenyl diphosphate [c 03] ⇌ pentaprenyl diphosphate [c 11]. r_1242, no gene assigned.
- phenethyl acetate [c 03] → phenethyl acetate [c 06]. r_1243, no gene assigned.
- phosphate [c 06] + H+ [c 06] ⇌ phosphate [c 03] + H+ [c 03]. r_1244, encoded by PHO90 [YJL198W] or PHO89 [YBR296C] or PHO84 [YML123C] or PHO91 [YNR013C] or PHO87 [YCR037C].
- phosphate [c 03] + H+ [c 03] → H+ [c 11] + phosphate [c 11]. r_1245, encoded by MIR1 [YJR077C] or PIC2 [YER053C].
- H+ [c 06] + potassium [c 06] ⇌ H+ [c 03] + potassium [c 03]. r_1249, encoded by TRK1 [YJL129C].
- H+ [c 06] + pyridoxine [c 06] ⇌ H+ [c 03] + pyridoxine [c 03]. r_1253, encoded by TPN1 [YGL186C].
- H+ [c 06] + pyruvate [c 06] → H+ [c 03] + pyruvate [c 03]. r_1254, encoded by JEN1 [YKL217W].
- H+ [c 06] + S-adenosyl-L-methionine [c 06] → H+ [c 03] + S-adenosyl-L-methionine [c 03]. r_1255, encoded by SAM3 [YPL274W].
- S-adenosyl-L-methionine [c 03] ⇌ S-adenosyl-L-methionine [c 11]. r_1256, encoded by PET8 [YNL003C].
- S-adenosyl-L-methionine [c 03] ⇌ S-adenosyl-L-methionine [c 05]. r_3547, no gene assigned.
- H+ [c 06] + S-methyl-L-methionine [c 06] → H+ [c 03] + S-methyl-L-methionine [c 03]. r_1257, encoded by MMP1 [YLL061W].
- H+ [c 06] + sodium [c 03] ⇌ H+ [c 03] + sodium [c 06]. r_1258, encoded by NHA1 [YLR138W].
- H+ [c 03] + spermine [c 06] ⇌ H+ [c 06] + spermine [c 03]. r_1262, encoded by TPO3 [YPR156C] or TPO2 [YGR138C] or TPO4 [YOR273C] or TPO1 [YLL028W].
- spermine [c 03] + H+ [c 17] ⇌ H+ [c 03] + spermine [c 17]. r_1263, encoded by TPO3 [YPR156C] or TPO2 [YGR138C] or TPO4 [YOR273C] or TPO1 [YLL028W].
- sulphate [c 06] → sulphate [c 03]. r_1266, encoded by SUL1 [YBR294W] or SUL2 [YLR092W].
- sulphite [c 03] → sulphite [c 06]. r_1267, encoded by SSU1 [YPL092W].
- taurine [c 03] ⇌ taurine [c 06]. r_1268, no gene assigned.
- TDP [c 03] → TDP [c 11]. r_1269, encoded by TPC1 [YGR096W].
- H+ [c 06] + thiamine [c 06] → H+ [c 03] + thiamine [c 03]. r_1270, encoded by THI7 [YLR237W] or THI72 [YOR192C] or NRT1 [YOR071C].
- UDP-D-galactose [c 03] → UDP-D-galactose [Golgi] [c 07]. r_1271, encoded by HUT1 [YPL244C].
- H+ [c 06] + uracil [c 06] → H+ [c 03] + uracil [c 03]. r_1272, encoded by FUR4 [YBR021W].
- 2 H+ [c 06] + urea [c 06] ⇌ 2 H+ [c 03] + urea [c 03]. r_1273, encoded by DUR3 [YHL016C].
- H+ [c 06] + uridine [c 06] → H+ [c 03] + uridine [c 03]. r_1274, encoded by FUI1 [YBL042C].
- H+ [c 03] + UTP [c 03] + FMN [c 11] + UMP [c 11] → H+ [c 11] + UMP [c 03] + FMN [c 03] + UTP [c 11]. r_1275, encoded by RIM2 [YBR192W].
- UMP [c 03] ⇌ UMP [c 13]. r_2089, no gene assigned.
- 2 H+ [c 03] + UTP [c 03] + UMP [c 11] → 2 H+ [c 11] + UMP [c 03] + UTP [c 11]. r_1276, encoded by RIM2 [YBR192W].
- H2O [c 06] ⇌ H2O [c 03]. r_1277, encoded by AQY2 [YLL052C] or AQY1 [YPR192W].
- zymosterol [c 06] ⇌ zymosterol [c 02]. r_1278, encoded by AUS1 [YOR011W] or PDR11 [YIL013C].
- zymosterol [c 02] ⇌ zymosterol [c 03]. r_2107, no gene assigned.
- zymosterol [c 03] ⇌ zymosterol [c 05]. r_3553, no gene assigned.
- zymosterol [c 05] ⇌ zymosterol [c 09]. r_3720, no gene assigned.
- myo-inositol 1,3,4,5,6-pentakisphosphate [c 03] ⇌ myo-inositol 1,3,4,5,6-pentakisphosphate [c 13]. r_1560, no gene assigned.
- 1D-myo-inositol 1-phosphate [c 04] ⇌ 1D-myo-inositol 1-phosphate [c 03]. r_1562, no gene assigned.
- 7-phospho-2-dehydro-3-deoxy-D-arabino-heptonic acid [c 03] ⇌ 7-phospho-2-dehydro-3-deoxy-D-arabino-heptonic acid [c 11]. r_1567, no gene assigned.
- 2-dehydropantoate [c 03] ⇌ 2-dehydropantoate [c 11]. r_1568, no gene assigned.
- 2-isopropylmalate [c 03] ⇌ 2-isopropylmalate [c 06]. r_1573, no gene assigned.
- 2-isopropylmalate [c 03] ⇌ 2-isopropylmalate [c 11]. r_1574, no gene assigned.
- 2-methylbutanol [c 03] ⇌ 2-methylbutanol [c 06]. r_1575, no gene assigned.
- 2-methylbutanol [c 03] ⇌ 2-methylbutanol [c 11]. r_1576, no gene assigned.
- 2-methylbutanal [c 03] ⇌ 2-methylbutanal [c 06]. r_1578, no gene assigned.
- 2-methylbutanal [c 03] ⇌ 2-methylbutanal [c 11]. r_1579, no gene assigned.